40520.94 (emmamglass/ProbioticsAndWomensHealth): Purine metabolism
Organism: Blautia obeum
76 reactions and 118 genes.
The model file names no subsystems; reactions are grouped by the subsystem or pathway that their identifiers have in BiGG, VMH, KEGG or MetaCyc, so a group may be only a fragment of its pathway.
The model names genes by KEGG entries, such as bof:FQV39_14950. These are probably homologs, not this organism's own genes.

1. Adenylate Cyclase, Nucleus, EC 4.6.1.1
   ATP => cAMP + PPi + H+  (cytosol)
   Genes: bof:FQV39_14950 or run:DR864_12115 or msl:Msil_1887 or len:LEP3755_10520 or age:AA314_01536 or same:SAMCFNEI73_pA0217 or dsf:UWK_00157 or rob:CK5_19200 or rhl:LPU83_pLPU83d0820 or abac:LuPra_00042 or doe:DENOEST_3359 or dvm:DvMF_1407 or lfs:HFV01_24045 or rhz:RHPLAN_22740 or lep:Lepto7376_2715 or arp:NIES39_E02730 or ter:Tery_3412 or lbo:LBWT_16550 or aba:Acid345_2395 or rga:RGR602_CH00817 or dar:Daro_1897

2. Adenosine 3',5'-Phosphate 5'-Nucleotidohydrolase, Nucleus, EC 3.1.4.17, 3.1.4.53
   H2O + cAMP => AMP + H+  (cytosol)
   Genes: ecoj:P423_26075 or ccoh:SAMEA4530647_0482 or fsy:FsymDg_3445

3. Guanylate Cyclase, Nucleus, EC 4.6.1.1, 4.6.1.2
   GTP => cGMP + PPi + H+  (cytosol)
   Genes: bof:FQV39_14950 or run:DR864_12115 or msl:Msil_1887 or len:LEP3755_10520 or age:AA314_01536 or same:SAMCFNEI73_pA0217 or dsf:UWK_00157 or rob:CK5_19200 or rhl:LPU83_pLPU83d0820 or abac:LuPra_00042 or doe:DENOEST_3359 or dvm:DvMF_1407 or lfs:HFV01_24045 or rhz:RHPLAN_22740 or lep:Lepto7376_2715 or arp:NIES39_E02730 or ter:Tery_3412 or lbo:LBWT_16550 or aba:Acid345_2395 or rga:RGR602_CH00817 or dar:Daro_1897

4. 2'-Deoxyguanosine 5'-diphosphate:oxidized-thioredoxin, EC 1.17.4.1
   GDP + trdrd <=> dGDP + H2O + trdox  (cytosol)
   Genes: saf:SULAZ_0115 or hdh:G5B40_05200 or fpla:A4U99_14175 or rum:CK1_09740 or sox:TM7x_00225

5. Dgmp Phosphotransferase, EC 2.7.4.12, 2.7.4.8
   ATP + H+ + dGMP <=> ADP + dGDP  (cytosol)
   Genes: rum:CK1_28530 or rob:CK5_25370 or aac:Aaci_0066

6. dATP:pyruvate O2-phosphotransferase, EC 2.7.1.40
   Phosphoenolpyruvate + H+ + dGDP <=> Pyruvate + dGTP  (cytosol)
   Genes: rob:CK5_00340

7. GTP:pyruvate 2-O-phosphotransferase, EC 2.7.1.40
   GDP + Phosphoenolpyruvate + H+ <=> Pyruvate + GTP  (cytosol)
   Genes: rob:CK5_00340

8. dATP:pyruvate 2-O-phosphotransferase, EC 2.7.1.40
   Phosphoenolpyruvate + H+ + dADP <=> dATP + Pyruvate  (cytosol)
   Genes: rob:CK5_00340

9. dGTP triphosphohydrolase, EC 3.1.5.1
   dGTP + H2O <=> Deoxyguanosine + Triphosphate + H+  (cytosol)
   Genes: rob:CK5_30060

10. 2'-Deoxyguanosine 5'-triphosphate diphosphohydrolase, EC 3.6.1.-, 3.6.1.19
   H2O + dGTP => PPi + 2 H+ + dGMP  (cytosol)
   Genes: blab:EYS05_09875 or nca:Noca_0926 or pbq:C3V37_07720 or ntr:B0W44_04475

11. 2'-Deoxyguanosine 5'-monophosphate phosphohydrolase, EC 3.1.3.5
   dGMP + H2O => Phosphate + Deoxyguanosine  (cytosol)
   Genes: gpa:GPA_27650 or bana:BARAN1_0251 or bpro:PMF13cell1_04066 or blab:EYS05_04420 or pjd:Pjdr2_1496 or rum:CK1_15080

12. 2'-Deoxyadenosine 5'-diphosphate:oxidized-thioredoxin, EC 1.17.4.1
   ADP + trdrd <=> dADP + H2O + trdox  (cytosol)
   Genes: saf:SULAZ_0115 or hdh:G5B40_05200 or fpla:A4U99_14175 or rum:CK1_09740 or sox:TM7x_00225

13. Atp:Damp Phosphotransferase, EC 2.7.4.11, 2.7.4.3
   ATP + H+ + dAMP <=> ADP + dADP  (cytosol)
   Genes: rob:CK5_20790

14. Gtp Diphosphokinase, EC 2.7.6.5
   ATP + GTP <=> Guanosine 5'-triphosphate,3'-diphosphate + AMP + 2 H+  (cytosol)
   Genes: rob:CK5_26270 or rob:CK5_15320 or rob:CK5_09250 or rob:CK5_10620 or msyr:CXP39_02225

15. Guanosine-5'-Triphosphate,3'-Diphosphate Pyrophosphatase, EC 3.6.1.11, 3.6.1.40
   H2O + Guanosine 5'-triphosphate,3'-diphosphate => Guanosine 3',5'-bis(diphosphate) + Phosphate + H+  (cytosol)
   Genes: rob:CK5_29930 or top:TOPB45_0837

16. Guanosine-3',5'-bis(diphosphate) 3'-pyrophosphohydrolase, EC 3.1.7.2
   H2O + Guanosine 3',5'-bis(diphosphate) => PPi + GDP  (cytosol)
   Genes: rob:CK5_09250 or msyr:CXP39_02225

17. 1-(5'-Phosphoribosyl)-5-Amino-4-Imidazolecarboxamide:Pyrophosphate Phosphoribosyltransferase, EC 2.4.2.7
   5-Amino-4-imidazolecarboxyamide + PRPP => AICAR + PPi + H+  (cytosol)
   Genes: syf:Synpcc7942_2454 or rob:CK5_09240

18. 10-Formyltetrahydrofolate:5'-phosphoribosyl-5-amino-4-, EC 2.1.2.3
   10-Formyltetrahydrofolate + AICAR <=> Tetrahydrofolate + FAICAR  (cytosol)
   Genes: rob:CK5_03150

19. Phosphoribosylglycinamide Formyltransferase, EC 2.1.2.2
   10-Formyltetrahydrofolate + GAR <=> H+ + Tetrahydrofolate + N-Formyl-GAR  (cytosol)
   Genes: cif:AL515_14015 or rob:CK5_10230

20. Phosphoribosylformylglycinamidine Synthase, EC 6.3.5.3
   H2O + ATP + L-Glutamine + N-Formyl-GAR => ADP + Phosphate + L-Glutamate + H+ + 5'-Phosphoribosylformylglycinamidine  (cytosol)
   Genes: hco:LOKO_01542 or rob:CK5_21050

21. Phosphoribosylformylglycinamidine Cyclo-Ligase, EC 6.3.3.1
   5'-Phosphoribosylformylglycinamidine + ATP <=> AIR + ADP + Phosphate + H+  (cytosol)
   Genes: bpro:PMF13cell1_05378 or clt:CM240_2724 or erm:EYR00_11420 or rob:CK5_10220 or ruk:A4V00_16220

22. IMP 1,2-hydrolase (decyclizing), EC 2.1.2.3, 3.5.4.10
   FAICAR => H2O + IMP  (cytosol)
   Genes: rob:CK5_03140 or rob:CK5_03150

23. ADENYLOSUCCINATE-SYNTHASE-RXN, EC 6.3.4.4
   L-Aspartate + IMP + GTP => Adenylosuccinate + Phosphate + GDP + 2 H+  (cytosol)
   Genes: rob:CK5_21490

24. 6-N-(1,2-dicarboxyethyl)AMP AMP-lyase, EC 4.3.2.2
   Adenylosuccinate <=> AMP + Fumarate  (cytosol)
   Genes: rob:CK5_21480

25. 6-N-(1,2-Dicarboxyethyl)Amp Amp-Lyase, EC 4.3.2.2
   SAICAR <=> Fumarate + AICAR  (cytosol)
   Genes: rob:CK5_21480

26. 5'-AMP nucleotidase, EC 3.1.3.5, 3.1.3.99
   H2O + IMP <=> Inosine + Phosphate  (cytosol)
   Genes: gpa:GPA_27650 or bana:BARAN1_0251 or bpro:PMF13cell1_04066 or blab:EYS05_04420 or rum:CK1_15080

27. Inosinase, EC 3.2.2.1, 3.2.2.2
   H2O + Inosine <=> HYXN + beta-D-Ribofuranose  (cytosol)
   Genes: rob:CK5_07280

28. Hypoxanthine:Nad+ Oxidoreductase, EC 1.17.1.4
   HYXN + H2O + NAD <=> NADH + H+ + XAN  (cytosol)
   Genes: mta:Moth_1999 or rob:CK5_30710 or bcl:ABC3744 or rob:CK5_30700 or bsu:BSU32510 or rob:CK5_30690

29. Xmp:Pyrophosphate Phosphoribosyltransferase, EC 2.4.2.22, 2.4.2.8
   PRPP + XAN => PPi + H+ + XMP  (cytosol)
   Genes: rob:CK5_20980 or rob:CK5_21270

30. Xanthosine 5'-Phosphate Phosphohydrolase, EC 3.1.3.5
   XMP + H2O => Xanthosine + Phosphate  (cytosol)
   Genes: gpa:GPA_27650 or bana:BARAN1_0251 or bpro:PMF13cell1_04066 or blab:EYS05_04420 or rum:CK1_15080

31. RXN0-363, EC 3.2.2.1, 3.2.2.8
   H2O + Xanthosine <=> D-Ribose + XAN  (cytosol)
   Genes: rob:CK5_07280

32. Xanthine Dehydrogenase, EC 1.1.1.204, 1.17.1.4
   H2O + NAD + XAN <=> NADH + H+ + Urate  (cytosol)
   Genes: mta:Moth_1999 or rob:CK5_30710 or bcl:ABC3744 or rob:CK5_30700 or bsu:BSU32510 or rob:CK5_30690

33. Urate,Nadh:Oxygen Oxidoreductase (5-Hydroxyisourate Forming), EC 1.14.13.113
   Urate + NADH + O2 + H+ => 5-Hydroxyisourate + H2O + NAD  (cytosol)
   Genes: kgy:EHF36_08190

34. Xanthosine:Orthophosphate Ribosyltransferase, EC 2.4.2.-, 2.4.2.1
   XAN + Ribose 1-phosphate => Phosphate + Xanthosine  (cytosol)
   Genes: rob:CK5_02870

35. IMP dehydrogenase, EC 1.1.1.205
   H2O + NAD + IMP <=> NADH + H+ + XMP  (cytosol)
   Genes: mka:MK1600 or rob:CK5_03130

36. Gmp Synthetase, EC 6.3.4.1, 6.3.5.2
   ATP + NH3 + XMP => PPi + AMP + 3 H+ + GMP  (cytosol)
   Genes: blab:EYS05_04550

37. 5'-AMP nucleotidase, EC 3.1.3.5
   H2O + GMP <=> Guanosine + Phosphate  (cytosol)
   Genes: gpa:GPA_27650 or bana:BARAN1_0251 or bpro:PMF13cell1_04066 or blab:EYS05_04420 or rum:CK1_15080

38. Guanosine ribohydrolase, EC 3.2.2.1
   H2O + Guanosine <=> Guanine + beta-D-Ribofuranose  (cytosol)
   Genes: rob:CK5_07280

39. Guanine Deaminase, EC 3.5.4.3
   Guanine + H2O + H+ => NH3 + XAN  (cytosol)
   Genes: cct:CC1_00160 or rob:CK5_33210

40. Diphosphate 5-Phospho-Alpha-D-Ribosyltransferase, EC 2.4.2.22, 2.4.2.7, 2.4.2.8
   PRPP + Guanine => GMP + PPi + H+  (cytosol)
   Genes: syf:Synpcc7942_2454 or rob:CK5_20980 or rob:CK5_21270 or rob:CK5_09240

41. Guanylate Kinase, EC 2.7.4.8
   ATP + H+ + GMP <=> ADP + GDP  (cytosol)
   Genes: rum:CK1_28530 or rob:CK5_25370 or aac:Aaci_0066

42. Deoxyguanosine:orthophosphate ribosyltransferase, EC 2.4.2.1, 2.4.2.4
   Guanine + deoxyribose-1-phosphate => Phosphate + Deoxyguanosine  (cytosol)
   Genes: rob:CK5_02870

43. Purine Nucleoside Phosphorylase, EC 2.4.2.1, 2.4.2.15
   Guanine + Ribose 1-phosphate => Phosphate + Guanosine  (cytosol)
   Genes: rob:CK5_02870

44. N-Ribosyladenine Ribohydrolase, EC 3.2.2.1, 3.2.2.7
   H2O + Adenosine <=> Adenine + beta-D-Ribofuranose  (cytosol)
   Genes: rob:CK5_07280

45. ADENPRIBOSYLTRAN-RXN, EC 2.4.2.7, 2.4.2.8
   PRPP + Adenine => PPi + AMP + H+  (cytosol)
   Genes: syf:Synpcc7942_2454 or rob:CK5_21270 or rob:CK5_09240

46. Purine Nucleoside Phosphorylase, EC 2.4.2.1
   Phosphate + Adenosine <=> Adenine + Ribose 1-phosphate  (cytosol)
   Genes: rob:CK5_02870

47. Deoxyadenosine:orthophosphate ribosyltransferase, EC 2.4.2.1
   Adenine + deoxyribose-1-phosphate => Phosphate + Deoxyadenosine  (cytosol)
   Genes: rob:CK5_02870

48. Adenine aminohydrolase, EC 3.5.4.2
   H2O + H+ + Adenine <=> NH3 + HYXN  (cytosol)
   Genes: rob:CK5_07260

49. Hypoxanthine Phosphoribosyltransferase, EC 2.4.2.8
   PRPP + HYXN => PPi + H+ + IMP  (cytosol)
   Genes: rob:CK5_21270

50. Inosine:Phosphate Alpha-D-Ribosyltransferase, EC 2.4.2.1, 2.4.2.15
   HYXN + Ribose 1-phosphate => Phosphate + Inosine  (cytosol)
   Genes: rob:CK5_02870

51. Deoxyinosine:orthophosphate ribosyltransferase, EC 2.4.2.1, 2.4.2.4
   HYXN + deoxyribose-1-phosphate => Deoxyinosine + Phosphate  (cytosol)
   Genes: rob:CK5_02870

52. GMP synthase, EC 6.3.5.2
   H2O + ATP + L-Glutamine + XMP => PPi + AMP + L-Glutamate + 3 H+ + GMP  (cytosol)
   Genes: blab:EYS05_04550

53. 5'-Nucleotidase, EC 3.1.3.5
   H2O + AMP => Adenosine + Phosphate  (cytosol)
   Genes: gpa:GPA_27650 or bana:BARAN1_0251 or bpro:PMF13cell1_04066 or blab:EYS05_04420 or rum:CK1_15080

54. 2'-Deoxyadenosine 5'-monophosphate phosphohydrolase, EC 3.1.3.5
   dAMP + H2O => Deoxyadenosine + Phosphate  (cytosol)
   Genes: gpa:GPA_27650 or bana:BARAN1_0251 or bpro:PMF13cell1_04066 or blab:EYS05_04420 or pjd:Pjdr2_1496 or rum:CK1_15080

55. Glutamine Ribosylpyrophosphate 5-Phosphate Amidotransferase, EC 2.4.2.14
   H2O + L-Glutamine + PRPP => 5-Phosphoribosylamine + PPi + L-Glutamate + H+  (cytosol)
   Genes: rob:CK5_31550

56. Phosphoribosylglycinamide Synthetase, EC 6.3.4.13
   ATP + Glycine + 5-Phosphoribosylamine => ADP + Phosphate + H+ + GAR  (cytosol)
   Genes: rob:CK5_10240

57. 3.6.4.9-RXN, EC 3.6.1.15, 3.6.1.3, 3.6.1.5
   H2O + ATP => ADP + Phosphate + H+  (cytosol)
   Genes: ntd:EGO55_16250 or play:DNR44_009970 or aaxa:NCTC10138_00241 or acac:EYQ97_08600 or dvl:Dvul_0060 or rob:CK5_00360 or saf:SULAZ_1426 or anx:ACH33_10165 or rob:CK5_22810 or lmay:DPV73_02020

58. Sulfate Adenylyltransferase, EC 2.7.7.4
   PPi + APS => Sulfate + ATP  (cytosol)
   Genes: cac:CA_C0110 or azz:DEW08_13305 or ttm:Tthe_1587 or rum:CK1_29030 or apra:G3A50_16830 or brk:CWS35_01960 or rpe:RPE_1761 or coo:CCU_23270 or maqu:Maq22A_c18930 or pmob:HG718_01310 or rum:CK1_29040

59. Adenylylsulfate Kinase, EC 2.7.1.25
   ATP + APS <=> ADP + 3-phosphoadenylylsulfate + H+  (cytosol)
   Genes: azz:DEW08_13305 or apra:G3A50_16830 or brk:CWS35_01960 or rpe:RPE_1761 or pmob:HG718_01310

60. Adenylokinase, EC 2.7.4.3
   ATP + AMP + H+ <=> 2 ADP  (cytosol)
   Genes: rob:CK5_20790

61. 2'-Deoxyinosine-5'-triphosphate pyrophosphohydrolase, EC 3.6.1.-, 3.6.1.19
   dITP + H2O => dIMP + PPi + 2 H+  (cytosol)
   Genes: blab:EYS05_09875 or nca:Noca_0926 or pbq:C3V37_07720 or ntr:B0W44_04475

62. GTP diphosphohydrolase (diphosphate-forming), EC 3.6.1.19, 3.6.1.8
   H2O + GTP => PPi + 2 H+ + GMP  (cytosol)
   Genes: blab:EYS05_09875 or nca:Noca_0926 or pbq:C3V37_07720 or ntr:B0W44_04475

63. Inosine 5'-triphosphate pyrophosphohydrolase, EC 3.6.1.-, 3.6.1.19, 3.6.1.8
   ITP + H2O => PPi + 2 H+ + IMP  (cytosol)
   Genes: blab:EYS05_09875 or nca:Noca_0926 or pbq:C3V37_07720 or ntr:B0W44_04475

64. 5-carboxyamino-1-(5-phospho-D-ribosyl)imidazole carboxymutase, EC 5.4.99.18
   5'-Phosphoribosyl-4-carboxy-5-aminoimidazole => 5-phosphoribosyl-5-carboxyaminoimidazole + H+  (cytosol)
   Genes: rob:CK5_10210 or tsl:A3L11_03830

65. Phosphoribosylaminoimidazole-Succinocarboxamide Synthetase, EC 6.3.2.6
   ATP + L-Aspartate + 5'-Phosphoribosyl-4-carboxy-5-aminoimidazole => SAICAR + ADP + Phosphate + 2 H+  (cytosol)
   Genes: rob:CK5_23060

66. P1,P4-Bis(5'-nucleosyl)-tetraphosphate nucleotidohydrolase, EC 3.6.1.17
   XppppX + H2O => H+ + XMP + XTP  (cytosol)
   Genes: tth:TT_C1859

67. XTP pyrophosphohydrolase, EC 3.6.1.-, 3.6.1.19, 3.6.1.66
   XTP + H2O => PPi + 2 H+ + XMP  (cytosol)
   Genes: blab:EYS05_09875 or nca:Noca_0926 or pbq:C3V37_07720 or ntr:B0W44_04475

68. Bis(5'-Nucleosyl)-Tetraphosphatase (Asymmetrical), EC 3.6.1.17
   GppppG + H2O => GTP + H+ + GMP  (cytosol)
   Genes: tth:TT_C1859

69. (S)(+)-Allantoin racemase, EC 5.1.99.3
   Allantoin <=> (R)-Allantoin  (cytosol)
   Genes: rob:CK5_30960

70. APS:ATP adenylyltransferase, EC 2.7.7.53
   ATP + APS => Sulfate + H+ + AppppA  (cytosol)
   Genes: tce:A3L02_01105

71. P1,P4-Bis(5'-Adenosyl)-Tetraphosphate Adenylohydrolase, EC 3.6.1.17, 3.6.1.61
   AppppA + H2O <=> ATP + AMP + H+  (cytosol)
   Genes: tth:TT_C1859

72. ADP:ATP adenylyltransferase, EC 2.7.7.53
   ATP + ADP => Phosphate + H+ + AppppA  (cytosol)
   Genes: tce:A3L02_01105

73. ATP:carbamate phosphotransferase, EC 2.7.2.2
   ADP + 2 H+ + Carbamoylphosphate => ATP + CO2 + NH3  (cytosol)
   Genes: rob:CK5_30640 or rob:CK5_17270

74. Adp-Ribose Pyrophosphatase, EC 3.6.1.-, 3.6.1.13, 3.6.1.21
   ADPribose + H2O => AMP + 2 H+ + ribose-5-phosphate  (cytosol)
   Genes: rob:CK5_15950

75. Ureidoglycolase, EC 4.3.2.3
   Ureidoglycolate <=> Glyoxalate + Urea  (cytosol)
   Genes: cmiu:B1H56_01685

76. Allantoate deiminase, EC 3.5.3.9
   Allantoate + H2O + 2 H+ <=> Ureidoglycine + CO2 + NH3  (cytosol)
   Genes: rob:CK5_12130

Genes: cct:CC1_00160, rob:CK5_33210, bpro:PMF13cell1_05378, clt:CM240_2724, erm:EYR00_11420, rob:CK5_10220, ruk:A4V00_16220, rob:CK5_30060, bof:FQV39_14950, run:DR864_12115, msl:Msil_1887, len:LEP3755_10520, age:AA314_01536, same:SAMCFNEI73_pA0217, dsf:UWK_00157, rob:CK5_19200, rhl:LPU83_pLPU83d0820, abac:LuPra_00042, doe:DENOEST_3359, dvm:DvMF_1407, lfs:HFV01_24045, rhz:RHPLAN_22740, lep:Lepto7376_2715, arp:NIES39_E02730, ter:Tery_3412, lbo:LBWT_16550, aba:Acid345_2395, rga:RGR602_CH00817, dar:Daro_1897, saf:SULAZ_0115, hdh:G5B40_05200, fpla:A4U99_14175, rum:CK1_09740, sox:TM7x_00225, rob:CK5_21490, rob:CK5_26270, rob:CK5_15320, rob:CK5_09250, rob:CK5_10620, msyr:CXP39_02225, syf:Synpcc7942_2454, rob:CK5_21270, rob:CK5_09240, rob:CK5_20980, gpa:GPA_27650, bana:BARAN1_0251, bpro:PMF13cell1_04066, blab:EYS05_04420, rum:CK1_15080, pjd:Pjdr2_1496, cif:AL515_14015, rob:CK5_10230, rob:CK5_29930, top:TOPB45_0837, rob:CK5_31550, kgy:EHF36_08190, ntd:EGO55_16250, play:DNR44_009970, aaxa:NCTC10138_00241, acac:EYQ97_08600, dvl:Dvul_0060, rob:CK5_00360, saf:SULAZ_1426, anx:ACH33_10165, rob:CK5_22810, lmay:DPV73_02020, mta:Moth_1999, rob:CK5_30710, bcl:ABC3744, rob:CK5_30700, bsu:BSU32510, rob:CK5_30690, ecoj:P423_26075, ccoh:SAMEA4530647_0482, fsy:FsymDg_3445, cac:CA_C0110, azz:DEW08_13305, ttm:Tthe_1587, rum:CK1_29030, apra:G3A50_16830, brk:CWS35_01960, rpe:RPE_1761, coo:CCU_23270, maqu:Maq22A_c18930, pmob:HG718_01310, rum:CK1_29040, rob:CK5_07280, rob:CK5_03140, rob:CK5_03150, rob:CK5_10240, rum:CK1_28530, rob:CK5_25370, aac:Aaci_0066, rob:CK5_20790, blab:EYS05_09875, nca:Noca_0926, pbq:C3V37_07720, ntr:B0W44_04475, rob:CK5_00340, rob:CK5_10210, tsl:A3L11_03830, rob:CK5_23060, tth:TT_C1859, rob:CK5_02870, rob:CK5_30960, hco:LOKO_01542, rob:CK5_21050, tce:A3L02_01105, mka:MK1600, rob:CK5_03130, rob:CK5_30640, rob:CK5_17270, rob:CK5_15950, cmiu:B1H56_01685, rob:CK5_12130, rob:CK5_07260, blab:EYS05_04550, rob:CK5_21480